Pantothenate and CoA biosynthesis in Phocaeicola vulgatus
Subsystem of 821.4637 (emmamglass/ProbioticsAndWomensHealth), a genome-scale metabolic model of Phocaeicola vulgatus. It holds 13 reactions and 14 genes.
The model file names no subsystems; reactions are grouped by the subsystem or pathway that their identifiers have in BiGG, VMH, KEGG or MetaCyc, so a group may be only a fragment of its pathway.
Identifiers like bvu:BVU_2565 are KEGG genes, often of other species, which seem to stand in for this genome's matching genes.

reaction | equation | compartment | EC | gene rule | PMID
rxn02128_c: ATP:pantothenate 4'-phosphotransferase | Pantetheine + ATP <-> Phosphopantetheine + ADP + H+ | cytosol | 2.7.1.33, 2.7.1.34 | bvu:BVU_2565 or bvu:BVU_3836 | -
rxn32643_c: Pantetheine-Phosphate Adenylyltransferase | ATP + Phosphopantetheine -> PPi + Dephospho-CoA | cytosol | 2.7.7.3 | bvu:BVU_1236 | -
rxn33067_c: Dephospho-Coa Kinase | Dephospho-CoA + ATP -> ADP + CoA + H+ | cytosol | 2.7.1.24 | pdt:Prede_1602 or bdh:GV66_19715 | -
rxn12510_c: ATP:pantothenate 4'-phosphotransferase | PAN + ATP <-> 4-phosphopantothenate + ADP + H+ | cytosol | 2.7.1.33 | bvu:BVU_2565 or bvu:BVU_3836 | -
rxn09177_c: (R)-4'-Phosphopantothenate:L-Cysteine Ligase | 4-phosphopantothenate + CTP + L-Cysteine -> PPi + CMP + 2 H+ + (R)-4'-Phosphopantothenoyl-L-cysteine | cytosol | 6.3.2.5 | bvu:BVU_2892 | -
rxn03047_c: ATP:pantothenate 4'-phosphotransferase | N-Pantothenoylcysteine + ATP <-> (R)-4'-Phosphopantothenoyl-L-cysteine + ADP + H+ | cytosol | 2.7.1.33 | bvu:BVU_2565 or bvu:BVU_3836 | -
rxn02341_c: N-[(R)-4'-Phosphopantothenoyl]-L-cysteine carboxy-lyase | (R)-4'-Phosphopantothenoyl-L-cysteine + H+ -> CO2 + Phosphopantetheine | cytosol | 4.1.1.36 | bvu:BVU_2892 | -
rxn06023_c: CoA:apo-[acyl-carrier-protein] pantetheinephosphotransferase | apo-ACP + CoA <-> Adenosine 3-5-bisphosphate + ACP | cytosol | 2.7.8.-, 2.7.8.7 | bvu:BVU_4098 | -
rxn33164_c: Acetolactate Synthase | 2 Pyruvate + H+ -> ALCTT + CO2 | cytosol | 2.2.1.6 | bvu:BVU_2556 or bvu:BVU_2555 | -
rxn33637_c: 2,3-Dihydroxy-3-Methylbutanoate:Nadp+ Oxidoreductase (Isomerizing) | NADPH + H+ + ALCTT <-> NADP + 2,3-Dihydroxy-isovalerate | cytosol | 1.1.1.86 | bvu:BVU_2558 | -
rxn32553_c: 2,3-Dihydroxy-3-methylbutanoate hydro-lyase | 2,3-Dihydroxy-isovalerate -> H2O + 3-Methyl-2-oxobutanoate | cytosol | 4.2.1.9 | bvu:BVU_2554 | -
rxn30578_c: 3-CH3-2-OXOBUTANOATE-OH-CH3-XFER-RXN | H2O + 3-Methyl-2-oxobutanoate + 5-10-Methylenetetrahydrofolate <-> Tetrahydrofolate + 2-Dehydropantoate | cytosol | 2.1.2.11 | bdo:EL88_07015 | -
rxn37906_c: (R)-Pantoate:NADP+ 2-oxidoreductase | NADP + Pantoate <-> 2-Dehydropantoate + NADPH + H+ | cytosol | 1.1.1.169 | bvu:BVU_1204 or sdz:Asd1617_00381 | -

Genes: pdt:Prede_1602, bdh:GV66_19715, bvu:BVU_2565, bvu:BVU_3836, bvu:BVU_4098, bvu:BVU_2892, bvu:BVU_2556, bvu:BVU_2555, bvu:BVU_1204, sdz:Asd1617_00381, bvu:BVU_2554, bdo:EL88_07015, bvu:BVU_2558, bvu:BVU_1236